Bordetella_SEED_model (cristalzucsd/Achromobacter_xylosoxidans): Reactions with no subsystem (part 2 of 3)
Organism: Achromobacter
416 reactions and 358 genes.

- H2O + 2-Acyl-sn-glycero-3-phosphoethanolamine (n-C16:0) <=> H+ + Palmitate + Glycerophosphoethanolamine in the cytosol_0. Lysophospholipase L2 (2-acylglycerophosphoethanolamine, n-C16:0) (EC 3.1.1.5), encoded by fig|222.273.peg.497.
- H2O + 1-hexadecanoyl-sn-glycerol 3-phosphate <=> 2 H+ + Glycerol-3-phosphate + Palmitate in the cytosol_0. Lysophospholipase L1 (2-acylglycerophosphotidate, n-C16:0) (periplasm) (EC 3.1.1.5), encoded by fig|222.273.peg.497.
- Glycerol-3-phosphate + CDP-1,2-diisopentadecanoylglycerol <=> CMP + Diisopentadecanoylphosphatidylglycerophosphate in the cytosol_0. isopentadecanoyl-CDPdiacylglycerol:sn-glycerol-3-phosphate 3-phosphatidyltransferase (EC 2.7.8.5), encoded by fig|222.273.peg.4619.
- H2O + Diisopentadecanoylphosphatidylglycerophosphate => Phosphate + H+ + Diisopentadecanoylphosphatidylglycerol in the cytosol_0. isopentadecanoyl-Phosphatidylglycerophosphate phosphohydrolase (EC 3.1.3.27), encoded by fig|222.273.peg.5293.
- H2O + 2-dodecanoyl-sn-glycerol 3-phosphate <=> 2 H+ + Glycerol-3-phosphate + ddca in the cytosol_0. Lysophospholipase L2 (2-acylglycerophosphotidate, n-C12:0) (EC 3.1.1.5), encoded by fig|222.273.peg.497.
- H2O + 1-dodecanoyl-sn-glycerol 3-phosphate <=> H+ + Glycerol-3-phosphate + ddca in the cytosol_0. Lysophospholipase L1 (2-acylglycerophosphotidate, n-C12:0) (periplasm) (EC 3.1.1.5), encoded by fig|222.273.peg.497.
- H2O + 2-octadec-11-enoyl-sn-glycerol 3-phosphate <=> 2 H+ + Glycerol-3-phosphate + octadecenoate in the cytosol_0. Lysophospholipase L2 (2-acylglycerophosphotidate, n-C18:1) (EC 3.1.1.5), encoded by fig|222.273.peg.497.
- H2O + 1-octadec-11-enoyl-sn-glycerol 3-phosphate <=> 2 H+ + Glycerol-3-phosphate + octadecenoate in the cytosol_0. Lysophospholipase L1 (2-acylglycerophosphotidate, n-C18:1) (periplasm) (EC 3.1.1.5), encoded by fig|222.273.peg.497.
- Glycerol-3-phosphate + CDP-1,2-dianteisopentadecanoylglycerol <=> CMP + Dianteisopentadecanoylphosphatidylglycerophosphate in the cytosol_0. anteisopentadecanoyl-CDPdiacylglycerol:sn-glycerol-3-phosphate 3-phosphatidyltransferase (EC 2.7.8.5), encoded by fig|222.273.peg.4619.
- H2O + Dianteisopentadecanoylphosphatidylglycerophosphate => Phosphate + H+ + Dianteisopentadecanoylphosphatidylglycerol in the cytosol_0. anteisopentadecanoyl-Phosphatidylglycerophosphate phosphohydrolase (EC 3.1.3.27), encoded by fig|222.273.peg.5293.
- Glycerol-3-phosphate + CDP-1,2-dihexadecanoylglycerol <=> CMP + Phosphatidylglycerophosphate dihexadecanoyl in the cytosol_0. Phosphatidylglycerol synthase (n-C16:0) (EC 2.7.8.5), encoded by fig|222.273.peg.4619.
- H2O + Phosphatidylglycerophosphate dihexadecanoyl => Phosphate + H+ + Phosphatidylglycerol dihexadecanoyl in the cytosol_0. phosphatidylglycerol phosphate phosphatase (n-C16:0) (EC 3.1.3.27), encoded by fig|222.273.peg.5293.
- Glycerol-3-phosphate + CDP-1,2-dioctadec-11-enoylglycerol <=> CMP + Phosphatidylglycerophosphate dioctadec-11-enoyl in the cytosol_0. Phosphatidylglycerol synthase (n-C18:1) (EC 2.7.8.5), encoded by fig|222.273.peg.4619.
- H2O + Phosphatidylglycerophosphate dioctadec-11-enoyl => Phosphate + H+ + Phosphatidylglycerol dioctadec-11-enoyl in the cytosol_0. phosphatidylglycerol phosphate phosphatase (n-C18:1) (EC 3.1.3.27), encoded by fig|222.273.peg.5293.
- H2O + 2-octadecanoyl-sn-glycerol 3-phosphate <=> 2 H+ + Glycerol-3-phosphate + ocdca in the cytosol_0. Lysophospholipase L2 (2-acylglycerophosphotidate, n-C18:0) (EC 3.1.1.5), encoded by fig|222.273.peg.497.
- Glycerol-3-phosphate + Q <=> Glycerone-phosphate + QH2 in the cytosol_0. sn-glycerol 3-phosphate:ubiquinone oxidoreductase (EC 1.1.5.3), encoded by fig|222.273.peg.3902.
- Glycerol-3-phosphate + Chinone <=> Glycerone-phosphate + Quinol in the cytosol_0. sn-glycerol 3-phosphate:quinone oxidoreductase (EC 1.1.5.3), encoded by fig|222.273.peg.3902.
- H2O + Glycerone-phosphate => Phosphate + Glycerone in the cytosol_0. Glycerone phosphate phosphohydrolase (alkaline optimum) (EC 3.1.3.1, 3.1.3.2), encoded by fig|222.273.peg.2524.
- H2O + 1-octadecanoyl-sn-glycerol 3-phosphate <=> H+ + Glycerol-3-phosphate + ocdca in the cytosol_0. Lysophospholipase L1 (2-acylglycerophosphotidate, n-C18:0) (periplasm) (EC 3.1.1.5), encoded by fig|222.273.peg.497.
- Glycerol-3-phosphate + CDP-1,2-diisohexadecanoylglycerol <=> CMP + Diisohexadecanoylphosphatidylglycerophosphate in the cytosol_0. isohexadecanoyl-CDPdiacylglycerol:sn-glycerol-3-phosphate 3-phosphatidyltransferase (EC 2.7.8.5), encoded by fig|222.273.peg.4619.
- H2O + Diisohexadecanoylphosphatidylglycerophosphate => Phosphate + H+ + Diisohexadecanoylphosphatidylglycerol in the cytosol_0. isohexadecanoyl-Phosphatidylglycerophosphate phosphohydrolase (EC 3.1.3.27), encoded by fig|222.273.peg.5293.
- H2O + 2-hexadec-9-enoyl-sn-glycerol 3-phosphate <=> 2 H+ + Glycerol-3-phosphate + hexadecenoate in the cytosol_0. Lysophospholipase L2 (2-acylglycerophosphotidate, n-C16:1) (EC 3.1.1.5), encoded by fig|222.273.peg.497.
- Glycerol-3-phosphate + Menaquinone 8 => Glycerone-phosphate + Menaquinol 8 in the cytosol_0. glycerol-3-phosphate dehydrogenase (menaquinone-8) (EC 1.1.99.5), encoded by fig|222.273.peg.3334.
- H+ + (CH3)3NO + Menaquinol 8 <=> H2O + (CH3)3N + Menaquinone 8 in the cytosol_0. Trimethylamine N-oxide reductase (menaquinol 8), encoded by fig|222.273.peg.5191 and unknown genes.
- H+ + (CH3)3NO + 2-Demethylmenaquinol 8 <=> H2O + (CH3)3N + 2-Demethylmenaquinone 8 in the cytosol_0. Trimethylamine N-oxide reductase (demethylmenaquinol 8), encoded by unknown gene and fig|222.273.peg.5191 and unknown gene.
- NADH + H+ + 2-Demethylmenaquinone 8 => NAD + 2-Demethylmenaquinol 8 in the cytosol_0. quinone reductase (EC 1.6.5.2, 1.6.5.3), encoded by fig|222.273.peg.5290.
- Fumarate + 2-Demethylmenaquinol 8 <=> Succinate + 2-Demethylmenaquinone 8 in the cytosol_0. fumarate reductase (EC 1.3.99.1), encoded by fig|222.273.peg.1484 or unknown genes and fig|222.273.peg.1482 and unknown genes and fig|222.273.peg.1483) or (fig|222.273.peg.1485 and fig|222.273.peg.1484).
- Fumarate + Menaquinol 8 <=> Succinate + Menaquinone 8 in the cytosol_0. fumarate reductase (EC 1.3.99.1), encoded by fig|222.273.peg.1484 or unknown genes and fig|222.273.peg.1482 and fig|222.273.peg.1483 and unknown gene) or (fig|222.273.peg.1484 and fig|222.273.peg.1485).
- O2 + 2-Oxoglutarate + Peptide L-aspartate <=> CO2 + Succinate + Peptide 3-hydroxy-L-aspartate in the cytosol_0. Peptide L aspartate 2 oxoglutarate oxygen oxidoreductase 3 hydroxylating (EC 1.14.11.16), encoded by fig|222.273.peg.19.
- NADH + H+ + Menaquinone 8 => NAD + Menaquinol 8 in the cytosol_0. NADH dehydrogenase (menaquinone-8 & 0 protons) (EC 1.6.5.3), encoded by fig|222.273.peg.5290.
- DMSO + Menaquinol 8 <=> H2O + Methyl sulfide + Menaquinone 8 in the cytosol_0. Dimethyl sulfoxide reductase (Menaquinol 8), encoded by unknown gene and fig|222.273.peg.5191 and unknown gene.
- DMSO + 2-Demethylmenaquinol 8 <=> H2O + Methyl sulfide + 2-Demethylmenaquinone 8 in the cytosol_0. Dimethyl sulfoxide reductase (Demethylmenaquinol 8), encoded by fig|222.273.peg.5191 and unknown genes.
- Glycolate + 2-Demethylmenaquinone 8 => Glyoxalate + 2-Demethylmenaquinol 8 in the cytosol_0. Glycolate oxidase, encoded by fig|222.273.peg.1748 and fig|222.273.peg.1746 and fig|222.273.peg.1747.
- H2O + NAD + Glyoxalate <=> NADH + 2 H+ + Oxalate in the cytosol_0. aldehyde dehydrogenase (glyoxylate, NAD), encoded by fig|222.273.peg.393 or fig|222.273.peg.6043 or fig|222.273.peg.5480 or fig|222.273.peg.345 or fig|222.273.peg.394 or fig|222.273.peg.395 or fig|222.273.peg.2184 or fig|222.273.peg.2482.
- Glycolate + Ubiquinone-8 <=> Glyoxalate + Ubiquinol-8 in the cytosol_0. Glycolate oxidase, encoded by fig|222.273.peg.1746 and fig|222.273.peg.1747 and fig|222.273.peg.1748.
- S-Adenosyl-L-methionine + 2-Demethylmenaquinone 8 => H+ + S-Adenosyl-homocysteine + Menaquinone 8 in the cytosol_0. S-adenosylmethione:2-demethylmenaquinone methyltransferase, encoded by unknown gene.
- S-Adenosyl-L-methionine + Calmodulin L-lysine <=> S-Adenosyl-homocysteine + H+ + Calmodulin N6-methyl-L-lysine in the cytosol_0. S-Adenosyl-L-methionine:calmodulin-L-lysine N6-methyltransferase (EC 2.1.1.60), encoded by fig|222.273.peg.1555.
- S-Adenosyl-L-methionine + trans-Aconitate <=> S-Adenosyl-homocysteine + (E)-3-(Methoxycarbonyl)pent-2-enedioate in the cytosol_0. S adenosyl L methionine E prop 1 ene 1 2 3 tricarboxylate 2 O methyltransferase (EC 2.1.1.144), encoded by fig|222.273.peg.5129.
- L-Malate + Menaquinone 8 => Oxaloacetate + Menaquinol 8 in the cytosol_0. Malate dehydrogenase (menaquinone 8 as acceptor) (EC 1.1.99.16), encoded by fig|222.273.peg.2997.
- L-Lactate + Menaquinone 8 => Pyruvate + Menaquinol 8 in the cytosol_0. L-Lactate dehydrogenase (menaquinone) (EC 1.1.2.3), encoded by fig|222.273.peg.5551 or fig|222.273.peg.20 or fig|222.273.peg.3723 or fig|222.273.peg.2358 or fig|222.273.peg.3125.
- TPP + ALCTT <=> Pyruvate + 2-Hydroxyethyl-ThPP in the cytosol_0. 2-Acetolactate pyruvate-lyase (carboxylating) (EC 2.2.1.6), encoded by (fig|222.273.peg.1219 or fig|222.273.peg.1218) and fig|222.273.peg.1220.
- 2-Oxobutyrate + 2-Hydroxyethyl-ThPP <=> TPP + 2-Aceto-2-hydroxybutanoate in the cytosol_0. (S)-2-Aceto-2-hydroxybutanoate pyruvate-lyase (carboxylating) (EC 2.2.1.6), encoded by fig|222.273.peg.1220 and (fig|222.273.peg.1219 or fig|222.273.peg.1218).
- Glycolate + Menaquinone 8 => Glyoxalate + Menaquinol 8 in the cytosol_0. Glycolate oxidase, encoded by fig|222.273.peg.1748 and fig|222.273.peg.1746 and fig|222.273.peg.1747.
- Glycerol-3-phosphate + CDP-1,2-dioctadecanoylglycerol <=> CMP + Phosphatidylglycerophosphate dioctadecanoyl in the cytosol_0. Phosphatidylglycerol synthase (n-C18:0) (EC 2.7.8.5), encoded by fig|222.273.peg.4619.
- H2O + Phosphatidylglycerophosphate dioctadecanoyl => Phosphate + H+ + Phosphatidylglycerol dioctadecanoyl in the cytosol_0. phosphatidylglycerol phosphate phosphatase (n-C18:0) (EC 3.1.3.27), encoded by fig|222.273.peg.5293.
- 2 Phosphatidylglycerol dioctadecanoyl => Glycerol + Stearoylcardiolipin (B. subtilis) in the cytosol_0. stearoyl-cardiolipin synthase, encoded by unknown gene.
- H2O + 2-hexadecanoyl-sn-glycerol 3-phosphate <=> 2 H+ + Glycerol-3-phosphate + Palmitate in the cytosol_0. Lysophospholipase L2 (2-acylglycerophosphotidate, n-C16:0) (EC 3.1.1.5), encoded by fig|222.273.peg.497.
- Glycerol-3-phosphate + CDP-1,2-ditetradec-7-enoylglycerol <=> CMP + Phosphatidylglycerophosphate ditetradec-7-enoyl in the cytosol_0. Phosphatidylglycerol synthase (n-C14:1) (EC 2.7.8.5), encoded by fig|222.273.peg.4619.
- H2O + Phosphatidylglycerophosphate ditetradec-7-enoyl => Phosphate + H+ + Phosphatidylglycerol ditetradec-7-enoyl in the cytosol_0. phosphatidylglycerol phosphate phosphatase (n-C14:1) (EC 3.1.3.27), encoded by fig|222.273.peg.5293.
- H2O + 2-tetradecanoyl-sn-glycerol 3-phosphate <=> 2 H+ + Glycerol-3-phosphate + Myristic acid in the cytosol_0. Lysophospholipase L2 (2-acylglycerophosphotidate, n-C14:0) (EC 3.1.1.5), encoded by fig|222.273.peg.497.
- Glycerol-3-phosphate + CDP-1,2-ditetradecanoylglycerol <=> CMP + Phosphatidylglycerophosphate ditetradecanoyl in the cytosol_0. Phosphatidylglycerol synthase (n-C14:0) (EC 2.7.8.5), encoded by fig|222.273.peg.4619.
- H2O + Phosphatidylglycerophosphate ditetradecanoyl => Phosphate + H+ + Phosphatidylglycerol ditetradecanoyl in the cytosol_0. phosphatidylglycerol phosphate phosphatase (n-C14:0) (EC 3.1.3.27), encoded by fig|222.273.peg.5293.
- H2O + 1-hexadec-9-enoyl-sn-glycerol 3-phosphate <=> 2 H+ + Glycerol-3-phosphate + hexadecenoate in the cytosol_0. Lysophospholipase L1 (2-acylglycerophosphotidate, n-C16:1) (periplasm) (EC 3.1.1.5), encoded by fig|222.273.peg.497.
- Glycerol-3-phosphate + CDP-1,2-diisotetradecanoylglycerol <=> CMP + Diisotetradecanoylphosphatidylglycerophosphate in the cytosol_0. isotetradecanoyl-CDPdiacylglycerol:sn-glycerol-3-phosphate 3-phosphatidyltransferase (EC 2.7.8.5), encoded by fig|222.273.peg.4619.
- H2O + Diisotetradecanoylphosphatidylglycerophosphate => Phosphate + H+ + Diisotetradecanoylphosphatidylglycerol in the cytosol_0. isotetradecanoyl-Phosphatidylglycerophosphate phosphohydrolase (EC 3.1.3.27), encoded by fig|222.273.peg.5293.
- H2O + 1-tetradecanoyl-sn-glycerol 3-phosphate <=> H+ + Glycerol-3-phosphate + Myristic acid in the cytosol_0. Lysophospholipase L1 (2-acylglycerophosphotidate, n-C14:0) (periplasm) (EC 3.1.1.5), encoded by fig|222.273.peg.497.
- Glycerol-3-phosphate + CDP-1,2-didodecanoylglycerol <=> CMP + Phosphatidylglycerophosphate didodecanoyl in the cytosol_0. Phosphatidylglycerol synthase (n-C12:0) (EC 2.7.8.5), encoded by fig|222.273.peg.4619.
- H2O + Phosphatidylglycerophosphate didodecanoyl => Phosphate + H+ + Phosphatidylglycerol didodecanoyl in the cytosol_0. phosphatidylglycerol phosphate phosphatase (n-C14:0) (EC 3.1.3.27), encoded by fig|222.273.peg.5293.
- Glycerol-3-phosphate + CDP-1,2-dihexadec-9-enoylglycerol <=> CMP + Phosphatidylglycerophosphate dihexadec-9-enoyl in the cytosol_0. Phosphatidylglycerol synthase (n-C16:1) (EC 2.7.8.5), encoded by fig|222.273.peg.4619.
- H2O + Phosphatidylglycerophosphate dihexadec-9-enoyl => Phosphate + H+ + Phosphatidylglycerol dihexadec-9-enoyl in the cytosol_0. phosphatidylglycerol phosphate phosphatase (n-C16:1) (EC 3.1.3.27), encoded by fig|222.273.peg.5293.
- H2O + 2-Acyl-sn-glycero-3-phosphoethanolamine tetradecanoyl <=> H+ + Glycerophosphoethanolamine + Myristic acid in the cytosol_0. Lysophospholipase L2 (2-acylglycerophosphoethanolamine, n-C14:0) (EC 3.1.1.5), encoded by fig|222.273.peg.497.
- H2O + 2-Acyl-sn-glycero-3-phosphoethanolamine octadec-11-enoyl <=> H+ + Glycerophosphoethanolamine + octadecenoate in the cytosol_0. Lysophospholipase L2 (2-acylglycerophosphoethanolamine, n-C18:1) (EC 3.1.1.5), encoded by fig|222.273.peg.497.
- H2O + 2-Acyl-sn-glycero-3-phosphoethanolamine (n-C18:0) <=> H+ + Glycerophosphoethanolamine + ocdca in the cytosol_0. Lysophospholipase L2 (2-acylglycerophosphoethanolamine, n-C18:0) (EC 3.1.1.5), encoded by fig|222.273.peg.497.
- H2O + 1-Acyl-sn-glycero-3-phosphoethanolamine tetradecanoyl <=> H+ + Glycerophosphoethanolamine + Myristic acid in the cytosol_0. Lysophospholipase L1 (2-acylglycerophosphoethanolamine, n-C14:0) (periplasm) (EC 3.1.1.5), encoded by fig|222.273.peg.497.
- H2O + 1-Acyl-sn-glycero-3-phosphoethanolamine dodecanoyl <=> H+ + Glycerophosphoethanolamine + ddca in the cytosol_0. Lysophospholipase L1 (2-acylglycerophosphoethanolamine, n-C12:0) (periplasm) (EC 3.1.1.5), encoded by fig|222.273.peg.497.
- H2O + 1-Acyl-sn-glycero-3-phosphoethanolamine hexadecanoyl <=> H+ + Palmitate + Glycerophosphoethanolamine in the cytosol_0. Lysophospholipase L1 (2-acylglycerophosphoethanolamine, n-C16:0) (periplasm) (EC 3.1.1.5), encoded by fig|222.273.peg.497.
- H2O + 1-Acyl-sn-glycero-3-phosphoglycerol hexadecanoyl <=> H+ + Palmitate + Glycerophosphoglycerol in the cytosol_0. Lysophospholipase L1 (2-acylglycerophosphoglycerol, n-C16:0) (periplasm) (EC 3.1.1.5), encoded by fig|222.273.peg.497.
- H2O + 2-Acyl-sn-glycero-3-phosphoglycerol hexadecanoyl <=> H+ + Palmitate + Glycerophosphoglycerol in the cytosol_0. Lysophospholipase L2 (2-acylglycerophosphoglycerol, n-C16:0) (EC 3.1.1.5), encoded by fig|222.273.peg.497.
- H2O + Glycerophosphoglycerol => H+ + Glycerol-3-phosphate + Glycerol in the cytosol_0. Glycerophosphodiester phosphodiesterase (Glycerophosphoglycerol) (EC 3.1.4.46), encoded by fig|222.273.peg.3264.
- H2O + 1-Acyl-sn-glycero-3-phosphoglycerol hexadec-9-enoyl <=> H+ + Glycerophosphoglycerol + hexadecenoate in the cytosol_0. Lysophospholipase L1 (2-acylglycerophosphoglycerol, n-C16:1) (periplasm) (EC 3.1.1.5), encoded by fig|222.273.peg.497.
- H2O + 2-Acyl-sn-glycero-3-phosphoglycerol dodecanoyl <=> H+ + ddca + Glycerophosphoglycerol in the cytosol_0. Lysophospholipase L2 (2-acylglycerophosphoglycerol, n-C12:0) (EC 3.1.1.5), encoded by fig|222.273.peg.497.
- H2O + 1-Acyl-sn-glycero-3-phosphoglycerol dodecanoyl <=> H+ + ddca + Glycerophosphoglycerol in the cytosol_0. Lysophospholipase L1 (2-acylglycerophosphoglycerol, n-C12:0) (periplasm) (EC 3.1.1.5), encoded by fig|222.273.peg.497.
- H2O + 1-Acyl-sn-glycero-3-phosphoglycerol octadecanoyl <=> H+ + ocdca + Glycerophosphoglycerol in the cytosol_0. Lysophospholipase L1 (2-acylglycerophosphoglycerol, n-C18:0) (periplasm) (EC 3.1.1.5), encoded by fig|222.273.peg.497.
- H2O + 2-Acyl-sn-glycero-3-phosphoglycerol octadecanoyl <=> H+ + ocdca + Glycerophosphoglycerol in the cytosol_0. Lysophospholipase L2 (2-acylglycerophosphoglycerol, n-C18:0) (EC 3.1.1.5), encoded by fig|222.273.peg.497.
- 2 H+ + 1-octadecanoyl-sn-glycerol 3-phosphate + ocdca => 1,2-dioctadecanoyl-sn-glycerol 3-phosphate + H2O in the cytosol_0. Phospholipase A2 (phosphatidate, n-C18:0) (periplasm) (EC 3.1.1.4), encoded by unknown gene.
- CTP + 1,2-dioctadecanoyl-sn-glycerol 3-phosphate <=> PPi + H+ + CDP-1,2-dioctadecanoylglycerol in the cytosol_0. CDP-diacylglycerol synthetase (n-C18:0) (EC 2.7.7.41), encoded by fig|222.273.peg.2651.
- L-Serine + CDP-1,2-dioctadecanoylglycerol => CMP + 2 H+ + phosphatidylserine dioctadecanoyl in the cytosol_0. Phosphatidylserine syntase (n-C18:0) (EC 2.7.8.8), encoded by fig|222.273.peg.1222.
- 2 H+ + phosphatidylserine dioctadecanoyl <=> CO2 + phosphatidylethanolamine dioctadecanoyl in the cytosol_0. Phosphatidylserine decarboxylase (n-C18:0) (EC 4.1.1.65), encoded by fig|222.273.peg.3118.
- ATP + 1,2-Diacyl-sn-glycerol dioctadecanoyl <=> ADP + 1,2-dioctadecanoyl-sn-glycerol 3-phosphate in the cytosol_0. diacylglycerol kinase (n-C18:0) (EC 2.7.1.107), encoded by fig|222.273.peg.5289.
- H2O + 1-Acyl-sn-glycero-3-phosphoglycerol tetradec-7-enoyl <=> H+ + Glycerophosphoglycerol + tetradecenoate in the cytosol_0. Lysophospholipase L1 (2-acylglycerophosphoglycerol, n-C14:1) (periplasm) (EC 3.1.1.5), encoded by fig|222.273.peg.497.
- H2O + 2-Acyl-sn-glycero-3-phosphoglycerol tetradecanoyl <=> H+ + Glycerophosphoglycerol + Myristic acid in the cytosol_0. Lysophospholipase L2 (2-acylglycerophosphoglycerol, n-C14:0) (EC 3.1.1.5), encoded by fig|222.273.peg.497.
- H2O + 2-Acyl-sn-glycero-3-phosphoglycerol octadec-11-enoyl <=> H+ + Glycerophosphoglycerol + octadecenoate in the cytosol_0. Lysophospholipase L2 (2-acylglycerophosphoglycerol, n-C18:1) (EC 3.1.1.5), encoded by fig|222.273.peg.497.
- H2O + 1-Acyl-sn-glycero-3-phosphoglycerol tetradecanoyl <=> H+ + Glycerophosphoglycerol + Myristic acid in the cytosol_0. Lysophospholipase L1 (2-acylglycerophosphoglycerol, n-C14:0) (periplasm) (EC 3.1.1.5), encoded by fig|222.273.peg.497.
- H2O + 1-Acyl-sn-glycero-3-phosphoglycerol octadec-11-enoyl <=> H+ + Glycerophosphoglycerol + octadecenoate in the cytosol_0. Lysophospholipase L1 (2-acylglycerophosphoglycerol, n-C18:1) (periplasm) (EC 3.1.1.5), encoded by fig|222.273.peg.497.
- H2O + 2-Acyl-sn-glycero-3-phosphoglycerol hexadec-9-enoyl <=> H+ + Glycerophosphoglycerol + hexadecenoate in the cytosol_0. Lysophospholipase L2 (2-acylglycerophosphoglycerol, n-C16:1) (EC 3.1.1.5), encoded by fig|222.273.peg.497.
- ATP + CoA + hexadecenoate => PPi + AMP + Hexadecenoyl-CoA in the cytosol_0. fatty-acid--CoA ligase (hexadecenoate), peroxisomal, encoded by fig|222.273.peg.5795 or fig|222.273.peg.4374 or fig|222.273.peg.4816 or fig|222.273.peg.984 or fig|222.273.peg.2441 or fig|222.273.peg.3851 or fig|222.273.peg.4143 or fig|222.273.peg.1053 or fig|222.273.peg.912 or fig|222.273.peg.4296 or fig|222.273.peg.4651 or fig|222.273.peg.2869 or fig|222.273.peg.5635 or fig|222.273.peg.4652 or fig|222.273.peg.2425 or fig|222.273.peg.3521.
- H2O + 2-Acyl-sn-glycero-3-phosphoethanolamine hexadec-9-enoyl <=> H+ + Glycerophosphoethanolamine + hexadecenoate in the cytosol_0. Lysophospholipase L2 (2-acylglycerophosphoethanolamine, n-C16:1) (EC 3.1.1.5), encoded by fig|222.273.peg.497.
- H2O + 1-Acyl-sn-glycero-3-phosphoethanolamine tetradec-7-enoyl <=> H+ + Glycerophosphoethanolamine + tetradecenoate in the cytosol_0. Lysophospholipase L1 (2-acylglycerophosphoethanolamine, n-C14:1) (periplasm) (EC 3.1.1.5), encoded by fig|222.273.peg.497.
- ATP + CoA + octadecenoate => PPi + AMP + Octadecenoyl-CoA in the cytosol_0. fatty-acid--CoA ligase (octadecenoate), encoded by fig|222.273.peg.984 or fig|222.273.peg.5795 or fig|222.273.peg.4816 or fig|222.273.peg.4374 or fig|222.273.peg.2441 or fig|222.273.peg.3851 or fig|222.273.peg.2869 or fig|222.273.peg.4651 or fig|222.273.peg.4143 or fig|222.273.peg.1053 or fig|222.273.peg.4296 or fig|222.273.peg.912 or fig|222.273.peg.3521 or fig|222.273.peg.2425 or fig|222.273.peg.5635 or fig|222.273.peg.4652.
- H2O + Deoxylimonate <=> H+ + Deoxylimononic acid D-ring-lactone in the cytosol_0. Deoxylimonate A-ring-lactonohydrolase (EC 3.1.1.46), encoded by fig|222.273.peg.497.
- FADH2 + Ubiquinone-8 => FAD + H+ + Ubiquinol-8 in the cytosol_0. succinate dehyrdogenase, encoded by (fig|222.273.peg.1485 and fig|222.273.peg.1484) or fig|222.273.peg.1482 or fig|222.273.peg.1483.
- CMP-N-acetylneuraminate + GT1a <=> CMP + H+ + GQ1 in the cytosol_0. rxn03463 (EC 2.4.99.8), encoded by fig|222.273.peg.1669.
- ATP + Nucleoside phosphate <=> ADP + NDP in the cytosol_0. ATP:nucleoside-phosphate phosphotransferase (EC 2.7.4.4), encoded by fig|222.273.peg.3225.
- ATP + N-Acetyl-D-glucosamine <=> ADP + H+ + N-Acetyl-D-glucosamine1-phosphate in the cytosol_0. ATP:N-acetyl-D-glucosamine 1-phosphotransferase (EC 2.7.1.162), encoded by fig|222.273.peg.1920.
- 24 ATP + 24 D-Alanine + Myristoyllipoteichoic acid (n=24), linked, unsubstituted => 24 PPi + 24 AMP + 50 H+ + Myristoyllipoteichoic acid (n=24), linked, D-alanine substituted in the cytosol_0. myristoyl-lipoteichoic acid synthesis (n=24), unlinked, D-alanine substituted, encoded by fig|222.273.peg.673 or fig|222.273.peg.2904 or fig|222.273.peg.4894.
- ATP + 1,2-Diacyl-sn-glycerol ditetradec-7-enoyl <=> ADP + 1,2-ditetradec-7-enoyl-sn-glycerol 3-phosphate in the cytosol_0. diacylglycerol kinase (n-C14:1) (EC 2.7.1.107), encoded by fig|222.273.peg.5289.
- CTP + 1,2-ditetradec-7-enoyl-sn-glycerol 3-phosphate <=> PPi + H+ + CDP-1,2-ditetradec-7-enoylglycerol in the cytosol_0. CDP-diacylglycerol synthetase (n-C14:1) (EC 2.7.7.41), encoded by fig|222.273.peg.2651.
- L-Serine + CDP-1,2-ditetradec-7-enoylglycerol => CMP + 2 H+ + phosphatidylserine ditetradec-7-enoyl in the cytosol_0. Phosphatidylserine syntase (n-C14:1) (EC 2.7.8.8), encoded by fig|222.273.peg.1222.
- 2 H+ + phosphatidylserine ditetradec-7-enoyl <=> CO2 + phosphatidylethanolamine ditetradec-7-enoyl in the cytosol_0. Phosphatidylserine decarboxylase (n-C14:1) (EC 4.1.1.65), encoded by fig|222.273.peg.3118.
- Acetyl-CoA + Spermidine => CoA + H+ + N8-Acetylspermidine in the cytosol_0. Spermidine acetyltransferase (N8) (EC 2.3.1.57), encoded by fig|222.273.peg.2487.
- CMP-N-acetylneuraminate + GD1a <=> CMP + H+ + GT1b in the cytosol_0. rxn03185 (EC 2.4.99.8), encoded by fig|222.273.peg.1669.
- NAD + (R)-Mandelate <=> NADH + H+ + Benzoylformate in the cytosol_0. rxn02687 (EC 1.1.1.379, 1.2.1.-), encoded by fig|222.273.peg.2160.
- NADH + 2 H+ + Riboflavin <=> NAD + Reduced riboflavin in the cytosol_0. reduced riboflavin NAD plus oxidoreductase (EC 1.5.1.30, 1.5.1.41), encoded by fig|222.273.peg.2550.
- NAD + TTP <=> NADP + H+ + dTDP in the cytosol_0. NAD kinase (dTTP) (EC 2.7.1.23), encoded by fig|222.273.peg.1152.
- 24 UDP-N-acetylglucosamine + Palmitoyllipoteichoic acid (n=24), linked, unsubstituted <=> 24 UDP + Palmitoyllipoteichoic acid (n=24), linked, N-acetyl-D-glucosamine in the cytosol_0. palmitoyl-lipoteichoic acid synthesis (n=24), linked, N-acetylglucosamine substituted (EC 2.7.8.-), encoded by fig|222.273.peg.5926.
- H2O + gly-pro-L => Glycine + L-Proline in the cytosol_0. methionyl aminopeptidase, encoded by (fig|222.273.peg.3501 or fig|222.273.peg.2643) or fig|222.273.peg.1422 or fig|222.273.peg.1740 or (fig|222.273.peg.3176 or fig|222.273.peg.1447) or (fig|222.273.peg.1447 or fig|222.273.peg.3176).
- ATP + CoA + fa4 => PPi + AMP + fa4coa in the cytosol_0. FACOAL150(anteiso) (EC 6.2.1.3), encoded by fig|222.273.peg.2441 or fig|222.273.peg.3851 or fig|222.273.peg.984 or fig|222.273.peg.5795 or fig|222.273.peg.4374 or fig|222.273.peg.4816 or fig|222.273.peg.2425 or fig|222.273.peg.3521 or fig|222.273.peg.5635 or fig|222.273.peg.4652 or fig|222.273.peg.4651 or fig|222.273.peg.2869 or fig|222.273.peg.4143 or fig|222.273.peg.1053 or fig|222.273.peg.912 or fig|222.273.peg.4296.
- L-Lactate + Ubiquinone-8 => Pyruvate + Ubiquinol-8 in the cytosol_0. lactate oxidation (EC 1.1.2.3), encoded by fig|222.273.peg.5551 or fig|222.273.peg.3125 or fig|222.273.peg.20 or fig|222.273.peg.3723 or fig|222.273.peg.2358.
- Citramalyl-CoA <=> H2O + Itaconyl-CoA in the cytosol_0. Citramalyl-CoA hydro-lyase (EC 4.2.1.56), encoded by fig|222.273.peg.5493.
- ATP + 1,2-Diisopentadecanoyl-sn-glycerol <=> ADP + 1,2-diisopentadecanoyl-sn-glycerol 3-phosphate in the cytosol_0. isopentadecanoyl-Diacylglycerol kinase (EC 2.7.1.107), encoded by fig|222.273.peg.5289.
- CTP + 1,2-diisopentadecanoyl-sn-glycerol 3-phosphate <=> PPi + H+ + CDP-1,2-diisopentadecanoylglycerol in the cytosol_0. isopentadecanoyl-phosphatidate cytidylyltransferase (EC 2.7.7.41), encoded by fig|222.273.peg.2651.
- L-Serine + CDP-1,2-diisopentadecanoylglycerol => CMP + 2 H+ + Diisopentadecanoylphosphatidylserine in the cytosol_0. isopentadecanoyl-CDPdiacylglycerol-serine O-phosphatidyltransferase (EC 2.7.8.8), encoded by fig|222.273.peg.1222.
- 2 H+ + Diisopentadecanoylphosphatidylserine <=> CO2 + Diisopentadecanoylphosphatidylethanolamine in the cytosol_0. isopentadecanoyl-phosphatidylserine decarboxylase (EC 4.1.1.65), encoded by fig|222.273.peg.3118.
- 24 UDP-N-acetylglucosamine + Anteisopentadecanoyllipoteichoic acid (n=24), linked, unsubstituted <=> 24 UDP + Anteisopentadecanoyllipoteichoic acid (n=24), linked, N-acetyl-D-glucosamine in the cytosol_0. anteisopentadecanoyl-lipoteichoic acid synthesis (n=24), linked, N-acetylglucosamine substituted (EC 2.7.8.-), encoded by fig|222.273.peg.5926.
- H2O + H+ + Biuret <=> CO2 + NH3 + Urea in the cytosol_0. Biuret amidohydrolase (EC 3.5.1.84), encoded by fig|222.273.peg.958 or fig|222.273.peg.5717.
- D-Ribose <=> D-Ribulose in the cytosol_0. D ribose aldose ketose isomerase (EC 5.3.1.20), encoded by fig|222.273.peg.2165 or fig|222.273.peg.2164.
- ATP + 1,2-Diacyl-sn-glycerol dioctadec-11-enoyl <=> ADP + 1,2-dioctadec-11-enoyl-sn-glycerol 3-phosphate in the cytosol_0. diacylglycerol kinase (n-C18:1) (EC 2.7.1.107), encoded by fig|222.273.peg.5289.
- CTP + 1,2-dioctadec-11-enoyl-sn-glycerol 3-phosphate <=> PPi + H+ + CDP-1,2-dioctadec-11-enoylglycerol in the cytosol_0. CDP-diacylglycerol synthetase (n-C18:1) (EC 2.7.7.41), encoded by fig|222.273.peg.2651.
- L-Serine + CDP-1,2-dioctadec-11-enoylglycerol => CMP + 2 H+ + phosphatidylserine dioctadec-11-enoyl in the cytosol_0. Phosphatidylserine syntase (n-C18:1) (EC 2.7.8.8), encoded by fig|222.273.peg.1222.
- 2 H+ + phosphatidylserine dioctadec-11-enoyl <=> CO2 + phosphatidylethanolamine dioctadec-11-enoyl in the cytosol_0. Phosphatidylserine decarboxylase (n-C18:1) (EC 4.1.1.65), encoded by fig|222.273.peg.3118.
- ATP + 1,2-Diacyl-sn-glycerol dihexadecanoyl <=> ADP + 1,2-dihexadecanoyl-sn-glycerol 3-phosphate in the cytosol_0. diacylglycerol kinase (n-C16:0) (EC 2.7.1.107), encoded by fig|222.273.peg.5289.
- CTP + 1,2-dihexadecanoyl-sn-glycerol 3-phosphate <=> PPi + H+ + CDP-1,2-dihexadecanoylglycerol in the cytosol_0. CDP-diacylglycerol synthetase (n-C16:0) (EC 2.7.7.41), encoded by fig|222.273.peg.2651.
- L-Serine + CDP-1,2-dihexadecanoylglycerol => CMP + 2 H+ + phosphatidylserine dihexadecanoyl in the cytosol_0. Phosphatidylserine syntase (n-C16:0) (EC 2.7.8.8), encoded by fig|222.273.peg.1222.
- 2 H+ + phosphatidylserine dihexadecanoyl <=> CO2 + phosphatidylethanolamine dihexadecanoyl in the cytosol_0. Phosphatidylserine decarboxylase (n-C16:0) (EC 4.1.1.65), encoded by fig|222.273.peg.3118.
- 24 ATP + 24 D-Alanine + Isopentadecanoyllipoteichoic acid (n=24), linked, unsubstituted => 24 PPi + 24 AMP + 48 H+ + Isopentadecanoyllipoteichoic acid (n=24), linked, D-alanine substituted in the cytosol_0. isopentadecanoyl-lipoteichoic acid synthesis (n=24), unlinked, D-alanine substituted, encoded by fig|222.273.peg.673 or fig|222.273.peg.2904 or fig|222.273.peg.4894.
- NADH + H+ + 14-methyl-trans-pentadec-2-enoyl-ACP => NAD + 14-methyl-pentadecanoyl-ACP in the cytosol_0. 14-methyl-trans-pentadec-2-enoyl-ACP:NAD+ oxidoreductase (A-specific) (EC 1.3.1.0), encoded by fig|222.273.peg.795 or fig|222.273.peg.4909.
- H2O + N-Methyl-2-oxoglutaramate <=> 2-Oxoglutarate + Methanamine in the cytosol_0. N-Methyl-2-oxoglutaramate methylamidohydrolase (EC 3.5.1.36), encoded by fig|222.273.peg.1930 or fig|222.273.peg.149.
- Isochorismate + H+ + 2-Oxoglutarate => Pyruvate + SHCHC + CO2 in the cytosol_0. menaquinone biosynthesis protein related (EC 2.5.1.64, 4.1.1.71, 4.1.3.-), encoded by unknown gene.
- H2O + N-Methylhexanamide <=> Methanamine + Hexanoate in the cytosol_0. N-Methylhexanamide amidohydrolase (EC 3.5.1.39), encoded by fig|222.273.peg.4233 or fig|222.273.peg.5292.
- H2O + Methanamine => NH3 + Formaldehyde + 2 H+ in the cytosol_0. Methylamine:(acceptor) oxidoreductase (deaminating) (EC 1.4.99.3), encoded by fig|222.273.peg.2050 or fig|222.273.peg.2053.
- NAD + Formaldehyde + Mycothiol <=> NADH + H+ + S-Formylmycothiol in the cytosol_0. formaldehyde:NAD+ oxidoreductase (mycothiol-formylating) (EC 1.2.1.-, 1.2.1.66), encoded by fig|222.273.peg.2160.
- 2-Dehydropantoate <=> Formaldehyde + 3-Methyl-2-oxobutanoate in the cytosol_0. 2 dehydropantoate formaldehyde lyase 3 methyl 2 oxobutanoate forming (EC 2.1.2.11, 4.1.2.12), encoded by fig|222.273.peg.1095.
- ATP + NH3 + Undecaprenyl-diphospho-N-acetylmuramoyl-(N-acetylglucosamine)-L-alanyl-D-glutamyl-L-lysyl-D-alanyl-D-alanine => ADP + Phosphate + H+ + Undecaprenyl-diphospho-N-acetylmuramoyl-(N-acetylglucosamine)-L-alanyl-D-glutaminyl-L-lysyl-D-alanyl-D-alanine in the cytosol_0. Undecaprenyl-diphospho-N-acetylmuramoyl-(N-acetylglucosamine)- (EC 6.3.1.2), encoded by fig|222.273.peg.3202.
- NADH + H+ + 10-methyl-trans-undec-2-enoyl-ACP => NAD + 10-methyl-undecanoyl-ACP in the cytosol_0. 10-methyl-trans-undec-2-enoyl-ACP:NAD+ oxidoreductase (A-specific) (EC 1.3.1.0), encoded by fig|222.273.peg.4909 or fig|222.273.peg.795.
- NADH + H+ + 6-methyl-trans-hept-2-enoyl-ACP => NAD + 6-methyl-heptanoyl-ACP in the cytosol_0. 6-methyl-trans-hept-2-enoyl-ACP:NAD+ oxidoreductase (A-specific) (EC 1.3.1.0), encoded by fig|222.273.peg.4909 or fig|222.273.peg.795.
- H+ + dATP + GMP <=> GDP + dADP in the cytosol_0. guanylate kinase (GMP:dATP), encoded by fig|222.273.peg.3225.
- NAD + 5beta-Cholestane-3alpha,7alpha,26-triol <=> NADH + H+ + 3alpha,7alpha-Dihydroxy-5beta-cholestan-26-al in the cytosol_0. rxn03282 (EC 1.1.1.1), encoded by fig|222.273.peg.3134 or fig|222.273.peg.4225 or fig|222.273.peg.6042 or fig|222.273.peg.2360 or fig|222.273.peg.4820.
- NADH + H+ + (2E)-Octenoyl-CoA => NAD + Octanoyl-CoA in the cytosol_0. acyl-CoA dehydrogenase (octanoyl-CoA), encoded by fig|222.273.peg.3316.
- => RNA transcription in the cytosol_0. RNA transcription, encoded by fig|222.273.peg.6086 and fig|222.273.peg.1409 and (fig|222.273.peg.2117 or fig|222.273.peg.90) and fig|222.273.peg.1632 and fig|222.273.peg.6034 and unknown genes and fig|222.273.peg.914 and unknown gene and fig|222.273.peg.5982 and unknown gene and fig|222.273.peg.6033 and unknown gene.
- ADP + Phosphate + 3-Hydroxypropanoyl-CoA <=> ATP + CoA + H+ + Hydracrylic acid in the cytosol_0. rxn02260 (EC 3.1.2.4, 6.2.1.-), encoded by fig|222.273.peg.2678.
- ADPglucose + glycogen(n-1) <=> ADP + Glycogen in the cytosol_0. glycogen synthase (ADPGlc) (EC 2.4.1.21), encoded by fig|222.273.peg.2951.
- H2O + 1-tetradec-7-enoyl-sn-glycerol 3-phosphate => 2 H+ + Glycerol-3-phosphate + tetradecenoate in the cytosol_0. Lysophospholipase L1 (2-acylglycerophosphotidate, n-C14:1) (periplasm) (EC 3.1.1.5), encoded by fig|222.273.peg.497.
- O2 + 4 H+ + 4 Cytochrome c2+ <=> 2 H2O + 4 Cytochrome c3+ in the cytosol_0. Ferrocytochrome-c:oxygen oxidoreductase (EC 1.7.2.1, 1.9.3.1), encoded by fig|222.273.peg.255 or fig|222.273.peg.256 or fig|222.273.peg.259.
- ATP + Protein tyrosine <=> ADP + Protein tyrosine phosphate in the cytosol_0. ATP:[protein]-L-tyrosine O-phosphotransferase (receptor-type) (EC 2.7.10.1, 2.7.10.2, 2.7.12.1), encoded by fig|222.273.peg.2859.
- H2O + NAD + Aminoacetaldehyde => NADH + Glycine + 2 H+ in the cytosol_0. aldehyde dehydrogenase (aminoacetaldehyde, NAD), encoded by fig|222.273.peg.5480 or fig|222.273.peg.393 or fig|222.273.peg.6043 or fig|222.273.peg.394 or fig|222.273.peg.395 or fig|222.273.peg.2184 or fig|222.273.peg.2482 or fig|222.273.peg.345.
- 2 H+ + 2 Glucose-1-phosphate <=> D-Glucose + D-glucose-1,6-biphosphate in the cytosol_0. D-Glucose-1-phosphate:D-glucose-1-phosphate 6-phosphotransferase (EC 2.7.1.41), encoded by fig|222.273.peg.1039.
- D-Glucose <=> D-Fructose in the cytosol_0. D glucose aldose ketose isomerase (EC 5.3.1.5), encoded by fig|222.273.peg.5269 or fig|222.273.peg.2960 or fig|222.273.peg.4342 or fig|222.273.peg.5352 or fig|222.273.peg.5270.
- Maltose + Maltohexaose <=> D-Glucose + Maltoheptaose in the cytosol_0. Amylomaltase (maltohexaose) (EC 2.4.1.25), encoded by fig|222.273.peg.2943.